One subsystem of 817.86 (emmamglass/PATHGENN), a genome-scale metabolic model of Bacteroides fragilis: 6 reactions and 11 genes.
The model file names no subsystems; reactions are grouped by the subsystem or pathway that their identifiers have in BiGG, VMH, KEGG or MetaCyc, so a group may be only a fragment of its pathway.
Gene identifiers with a prefix, such as bfs:BF9343_0067, appear to be sequence matches in KEGG and can belong to other species.

reaction | equation | compartment | EC | gene rule | PMID
Undecaprenyl-diphosphate phosphohydrolase | Bactoprenyl diphosphate + H2O → Undecaprenylphosphate + Phosphate + 2 H+ | cytosol | 3.6.1.27 | bfs:BF9343_0067 or gfe:Gferi_02675 or saly:E8E00_01490 or bfr:BF3432 | -
Udpmurac(Oyl-L-Ala-D-Gamma-Glu-L-Lys-D-Ala-D-Ala):Undecaprenyl-Phosphate Phospho-N-Acetylmuramoyl-Pentapeptide-Transferase | UDPMurAc(oyl-L-Ala-D-gamma-Glu-L-Lys-D-Ala-D-Ala) + Undecaprenylphosphate ⇌ MurAc(oyl-L-Ala-D-gamma-Glu-L-Lys-D-Ala-D-Ala)-diphospho- undecaprenol + UMP | cytosol | 2.7.8.13 | bfr:BF0309 | -
Udp-N-Acetylmuramoyl-L-Alanyl-Gamma-D-Glutamyl-Meso-2,6-Diaminopimeloyl-D-Alanyl-D-Alanine:Undecaprenyl-Phosphate Phospho-N-Acetylmuramoyl-Pentapeptide-Transferase | Undecaprenylphosphate + UDP-N-acetylmuramoyl-L-alanyl-D-glutamyl-6-carboxy-L-lysyl-D-alanyl- D-alanine ⇌ UMP + Undecaprenyl-diphospho-N-acetylmuramoyl-L-alanyl-D-glutamyl-meso-2-6-diaminopimeloyl-D-alanyl-D-alanine | cytosol | 2.7.8.13 | bfr:BF0309 | -
Udp-N-Acetyl-D-Glucosamine:Undecaprenyl-Diphospho-N-Acetylmuramoyl-L-Alanyl-Gamma-D-Glutamyl-Meso-2,6-Diaminopimeloyl-D-Alanyl-D-Alanine 4-Beta-N-Acetylglucosaminlytransferase | Undecaprenyl-diphospho-N-acetylmuramoyl-L-alanyl-D-glutamyl-meso-2-6-diaminopimeloyl-D-alanyl-D-alanine + UDP-N-acetylglucosamine ⇌ Undecaprenyl-diphospho-N-acetylmuramoyl--N-acetylglucosamine-L-ala-D-glu-meso-2-6-diaminopimeloyl-D-ala-D-ala + UDP | cytosol | 2.4.1.227 | bfr:BF0306 or lxy:O159_16300 | -
Udp-N-Acetyl-D-Glucosamine:N-Acetyl-Alpha-D-Muramyl(Oyl-L-Ala-Gamma-D-Glu-L-Lys-D-Ala-D-Ala)-Diphosphoundecaprenol 4-Beta-N-Acetylglucosaminlytransferase | MurAc(oyl-L-Ala-D-gamma-Glu-L-Lys-D-Ala-D-Ala)-diphospho- undecaprenol + UDP-N-acetylglucosamine ⇌ Undecaprenyl-diphospho-N-acetylmuramoyl-(N-acetylglucosamine)-L-alanyl-gamma-D-glutamyl-L-lysyl-D-alanyl-D-alanine + UDP | cytosol | 2.4.1.227 | bfr:BF0306 or lxy:O159_16300 | -
Udp-N-Acetylmuramoyl-L-Alanyl-D-Glutamyl-L-Lysine:Alanyl-D-Alanine Ligase (Adp-Forming) | UDP-N-acetylmuramoyl-L-alanyl-D-glutamyl-L-lysine + ATP + Ala-Ala ⇌ UDP-N-acetylmuramoyl-L-alanyl-D-glutamyl-L-lysyl-D-alanyl-D-alanine + ADP + Phosphate + H+ | cytosol | 6.3.2.10 | mmc:Mmcs_4665 or hmo:HM1_1592 or net:Neut_0908 or bfr:BF0451 | -

Genes: bfr:BF0306, lxy:O159_16300, bfs:BF9343_0067, gfe:Gferi_02675, saly:E8E00_01490, bfr:BF3432, mmc:Mmcs_4665, hmo:HM1_1592, net:Neut_0908, bfr:BF0451, bfr:BF0309

Subsystem: Peptidoglycan biosynthesis